# Cardiolipin Biosynthesis CL(18:2(9Z,11Z)/20:4(5Z,8Z,11Z,14Z)/18:1(9Z)/18:1(9Z)) (SMP0216604)

Organism: Homo sapiens
Category: Metabolic

## Summary
Cardiolipin (CL) is an important component of the inner mitochondrial membrane where it constitutes about 20% of the total lipid composition. It is essential for the optimal function of numerous enzymes that are involved in mitochondrial energy metabolism (Wikipedia). Cardiolipin biosynthesis occurs mainly in the mitochondria, but there also exists an alternative synthesis route for CDP-diacylglycerol that takes place in the endoplasmic reticulum. This second route may supplement this pathway. All membrane-localized enzymes are coloured dark green in the image. First, dihydroxyacetone phosphate (or glycerone phosphate) from glycolysis is used by the cytosolic enzyme glycerol-3-phosphate dehydrogenase [NAD(+)] to synthesize sn-glycerol 3-phosphate. Second, the mitochondrial outer membrane enzyme glycerol-3-phosphate acyltransferase esterifies an acyl-group to the sn-1 position of sn-glycerol 3-phosphate to form 1-acyl-sn-glycerol 3-phosphate (lysophosphatidic acid or LPA). Third, the enzyme 1-acyl-sn-glycerol-3-phosphate acyltransferase converts LPA into phosphatidic acid (PA or 1,2-diacyl-sn-glycerol 3-phosphate) by esterifying an acyl-group to the sn-2 position of the glycerol backbone. PA is then transferred to the inner mitochondrial membrane to continue cardiolipin synthesis. Fourth, magnesium-dependent phosphatidate cytidylyltransferase catalyzes the conversion of PA into CDP-diacylglycerol. Fifth, CDP-diacylglycerol--glycerol-3-phosphate 3-phosphatidyltransferase synthesizes phosphatidylglycerophosphate (PGP). Sixth, phosphatidylglycerophosphatase and protein-tyrosine phosphatase dephosphorylates PGP to form phosphatidylglycerol (PG). Last, cardiolipin synthase catalyzes the synthesis of cardiolipin by transferring a phosphatidyl group from a second CDP-diacylglycerol to PG. It requires a divalent metal cation cofactor.

## Reactions among these elements
1. Dihydroxyacetone phosphate + NADH => Glycerol 3-phosphate + NAD; enzyme: Glycerol-3-phosphate dehydrogenase [NAD(+)], cytoplasmic (GPD1)

## Proteins
Glycerol-3-phosphate dehydrogenase [NAD(+)], cytoplasmic (GPD1, P21695); 1-Acyl-sn-glycerol-3-phosphate acyltransferase epsilon (AGPAT5, Q9NUQ2); Phosphatidate cytidylyltransferase 2 (CDS2, O95674); CDP-diacylglycerol--glycerol-3-phosphate 3-phosphatidyltransferase, mitochondrial (PGS1, Q32NB8); Phosphatidylglycerophosphatase and protein-tyrosine phosphatase 1 (PTPMT1, Q8WUK0); Cardiolipin synthase (CRLS1, Q9UJA2); Glycerol-3-phosphate acyltransferase

## Genes in the diagram
GPAM

## Metabolites
(9Z,11Z)-Octadecadienoyl-CoA; Arachidonyl-CoA; CDP-DG(18:1(9Z)/18:1(9Z)); Coenzyme A; Cytidine monophosphate; Cytidine triphosphate; Dihydroxyacetone phosphate; Glycerol 3-phosphate; Hydrogen Ion; NAD; NADH; PG(16:0/16:0); Phosphate; Pyrophosphate; Water

## References
PMID 16678169, PMID 21173190, PMID 22409430, PMID 18238778, PMID 24549054, PMID 7772607, PMID 14702039, PMID 17974005